Naphthalene degradation in an organism or community that the file does not name
Subsystem of gapfilled_cpd00001_c0 (C-CoMP-STC/GEM-mit1002), a genome-scale metabolic model of an organism or community that the file does not name. It holds 3 reactions.
The model file names no subsystems; reactions are grouped by the subsystem or pathway that their identifiers have in BiGG, VMH, KEGG or MetaCyc, so a group may be only a fragment of its pathway.

1. salicylaldehyde:NAD+ oxidoreductase, EC 1.2.1.-, 1.2.1.65
   H2O + NAD + Salicylaldehyde <=> NADH + 2 H+ + SALC  (cytosol)

2. naphthalene,NADH:oxygen oxidoreductase (1,2-hydroxylating), EC 1.14.12.12
   NADH + O2 + H+ + Naphthalene => NAD + cis-1,2-Dihydronaphthalene-1,2-diol  (cytosol)

3. cis-1,2-dihydronaphthalene-1,2-diol:NAD+ 1,2-oxidoreductase, EC 1.3.1.29
   NAD + cis-1,2-Dihydronaphthalene-1,2-diol => NADH + H+ + 1,2-Naphthalenediol  (cytosol)